Pathway: Biosynthesis of various antibiotics - Burkholderia mallei 2000031063
KEGG pathway bmai00998
Organism: Burkholderia mallei 2000031063 (Prokaryotes > Bacteria > Betaproteobacteria > Burkholderia)
Genes are placed on KEGG's reference pathway by orthology. The organism may not use every step.
Class: Metabolism > Biosynthesis of other secondary metabolites

[Reactions]
Anthraniloyl-CoA => 2-Methylquinolin-4-ol. Anthraniloyl-CoA + 2 Malonyl-CoA <=> 2-Methylquinolin-4-ol + 3 CO2 + 3 CoA (R12049, EC 2.3.1.-). Catalysed by acyl carrier protein: DM57_1632, DM57_2552.
Phosphoenolpyruvate <=> 3-Phosphonopyruvate (R00661, EC 5.4.2.9). Catalysed by phosphoenolpyruvate phosphomutase: DM57_07165.
3-Phosphonopyruvate => Phosphonoacetaldehyde. 3-Phosphonopyruvate <=> Phosphonoacetaldehyde + CO2 (R04053, EC 4.1.1.82). Catalysed by phosphonopyruvate decarboxylase: DM57_07160.
